A KEGG organism pathway
Organism: Pantoea sp. MT58 (Prokaryotes > Bacteria > Enterobacteria > Pantoea)
Derived from the reference map by orthology, which does not show that the pathway is active here.
Only part of this genome's gene assignments is listed here.

Reactions:
  D-Glucose 1-phosphate => dTDP-glucose. dTTP + D-Glucose 1-phosphate <=> Diphosphate + dTDP-glucose (R02328, EC 2.7.7.24). Catalysed by glucose-1-phosphate thymidylyltransferase: rfbA (IAI47_18495).
  dTDP-glucose => dTDP-4-oxo-6-deoxy-D-glucose. dTDP-glucose <=> dTDP-4-oxo-6-deoxy-D-glucose + H2O (R06513, EC 4.2.1.46). Catalysed by dTDP-glucose 4,6-dehydratase: rffG (IAI47_18500).

Name of this pathway: Acarbose and validamycin biosynthesis - Pantoea sp. MT58
KEGG pathway pamt00525
Class: Metabolism > Biosynthesis of other secondary metabolites
